AGORA2 Enterococcus faecium E1622: Vitamin B2 metabolism
Organism: Enterococcus faecium E1622
4 reactions and 6 genes.

1. Ferroxidase, EC 1.16.3.1
   4 Fe2+ + 4 H+ + O2 -> 4 Fe3+ + 2 H2O  (cytosol)
   Genes: OIM_RS17495 or OIM_RS12875

2. GTP diphosphokinase, EC 2.7.6.5
   ATP + GTP -> AMP + Guanosine 3-diphosphate 5-triphosphate + H+  (cytosol)
   Genes: (OIM_RS18875 or OIM_RS16685) or OIM_RS16580

3. Riboflavin Kinase, EC 2.7.1.26
   ATP + Riboflavin -> ADP + FMN + H+  (cytosol)
   Genes: 1138905.3.722_17_19.peg

4. FMN Adenylyltransferase, EC 2.7.7.2
   ATP + FMN + H+ -> FAD + Diphosphate  (cytosol)
   Genes: 1138905.3.722_17_19.peg